A KEGG organism pathway
Organism: Yersinia pestis D106004 (Prokaryotes > Bacteria > Enterobacteria > Yersinia)
Projected from a reference pathway through KEGG orthologs, so not all of it need apply to this organism.

Reactions:
- di-trans,poly-cis-Undecaprenyl diphosphate => di-trans,poly-cis-Undecaprenyl phosphate. di-trans,poly-cis-Undecaprenyl diphosphate + H2O <=> di-trans,poly-cis-Undecaprenyl phosphate + Orthophosphate (R05627, EC 3.6.1.27). Catalysed by undecaprenyl-diphosphatase: uppP (YPD4_0561); undecaprenyl-diphosphatase: YPD4_1174.
- UDP-N-acetyl-D-glucosamine + di-trans,poly-cis-Undecaprenyl phosphate => N-Acetyl-alpha-D-glucosaminyl-diphospho-ditrans,octacis-undecaprenol. UDP-N-acetyl-D-glucosamine + di-trans,poly-cis-Undecaprenyl phosphate <=> N-Acetyl-alpha-D-glucosaminyl-diphospho-ditrans,octacis-undecaprenol + UMP (R12859, EC 2.7.8.33). Catalysed by UDP-GlcNAc:undecaprenyl-phosphate/decaprenyl-phosphate GlcNAc-1-phosphate transferase: rfe (YPD4_3412).

This pathway is Teichoic acid biosynthesis - Yersinia pestis D106004.
KEGG pathway ypd00552
Class: Metabolism > Glycan biosynthesis and metabolism

Teichoic acids (TAs) are a class of cell surface glycopolymers found in the cell wall of Gram-positive bacteria. They are anionic polymers consisting of glycerol phosphate (GroP) or ribitol phosphate (RboP) repeat units linked by phosphodiester bonds. There are two types of teichoic acids: wall teichoic acid (WTA), which is attached to peptidoglycan by a disaccharide linkage unit, and lipoteichoic acid (LTA), which is attached to the plasma membrane by the Glc-DAG anchor. The repat units of both WTA and LTA may further be modified by glycosyl residues and/or D-alanine esters, generating structural variations.
